One subsystem of AGORA2 Streptococcus agalactiae GB00909, a genome-scale metabolic model of Streptococcus agalactiae GB00909, version 2.01: 5 reactions and 4 genes.

reaction | equation | compartment | EC | gene rule | PMID
Lysine biosynthesis AAA pathway 2/AcetylCoA to Lysine | N2-Acetyl-L-aminoadipyl-delta-phosphate + NADPH -> N2-Acetyl-L-aminoadipate semialdehyde + NADP+ + phosphate | cytosol | - | SAG0355_RS111275 or WP_000542450.1 | -
N2-(D-1-carboxylethyl)-L-lysine:NADP+ oxidoreductase (L-lysine-forming) | H2O + Lysopine + NADP+ <-> H+ + L-lysine + NADPH + Pyruvate | cytosol | - | SAG0355_RS118840 or WP_001865901.1 | -
dihydrodipicolinate synthase | L-Aspartate 4-semialdehyde + Pyruvate -> 2,3-Dihydrodipicolinate + 2 H2O + H+ | cytosol | 4.3.3.7 | - | -
dihydrodipicolinate reductase (NADPH) | 2,3-Dihydrodipicolinate + H+ + NADPH -> NADP+ + 2,3,4,5-Tetrahydrodipicolinate | cytosol | 1.3.1.26 | - | -
2,3,4,5-Tetrahydrodipicolinate conversion to L-2-Amino-6-oxopimelate (spontaneous) | H2O + H+ + 2,3,4,5-Tetrahydrodipicolinate -> L-2-Amino-6-oxopimelate | cytosol | - | - | -

Genes: SAG0355_RS111275, WP_000542450.1, SAG0355_RS118840, WP_001865901.1

Subsystem: Lysine metabolism